Model Exported from COBRA Toolbox (emilpaulitz/PCM): MetaCyc:5-aminoimidazole ribonucleotide biosynthesis I
Organism: Arabidopsis thaliana
4 reactions and 12 genes.

reaction | equation | compartment | EC | gene rule | PMID
PRAGL_h: PRAM_GAR lygase | Adenosine 5-triphosphate + Glycine + 5-phospho-beta-D-ribosylaminium → Adenosine 5-diphosphate + Orthophosphate + H+, proton + 5-phosphoribosylglycineamide | chloroplast | 6.3.4.13 | PUR2 [AT1G09830] or lcl_NC_003070.9_prot_NP_172454.1_1850 | -
R01072: 5-phosphoribosylamine:diphosphate phospho-alpha-D-ribosyltransferase (glutamate-amidating) | Diphosphate, Pyrophosphate + Glutamate + 5-phospho-beta-D-ribosylaminium ⇌ H2O, water + Glutamine + 5-Phosphoribosyl 1-pyrophosphate | chloroplast | 2.4.2.14 | ASE1 [AT2G16570] or ASE2 [AT4G34740] or ASE3 [AT4G38880] or lcl_NC_003071.7_prot_NP_179247.1_1519 or lcl_NC_003075.7_prot_NP_195200.1_6432 or lcl_NC_003075.7_prot_NP_195599.1_7191 | -
FGAMAL_h: FGAM_L-glutamate amido-ligase | H2O, water + Adenosine 5-triphosphate + Glutamine + 5-phosphoribosyl-formylglycinamide → Adenosine 5-diphosphate + Orthophosphate + Glutamate + H+, proton + 5-phosphoribosyl-N-formyl glycineamidine | chloroplast | 6.3.5.3 | lcl_NC_003070.9_prot_NP_177566.3_11392 | -
FPAL_h: 2-Formamido-5-phospo-ribosyl acetamide cyclo-ligase | Adenosine 5-triphosphate + 5-phosphoribosyl-N-formyl glycineamidine → Adenosine 5-diphosphate + Orthophosphate + H+, proton + 5-Aminoimidazole ribonucleotide | chloroplast | 6.3.3.1 | PUR5 [AT3G55010] or lcl_NC_003074.8_prot_NP_191061.1_7859 or lcl_NC_003074.8_prot_NP_974437.1_7860 | -

Genes: ASE1, ASE2, ASE3, lcl_NC_003071.7_prot_NP_179247.1_1519, lcl_NC_003075.7_prot_NP_195200.1_6432, lcl_NC_003075.7_prot_NP_195599.1_7191, lcl_NC_003070.9_prot_NP_177566.3_11392, PUR5, lcl_NC_003074.8_prot_NP_191061.1_7859, lcl_NC_003074.8_prot_NP_974437.1_7860, PUR2, lcl_NC_003070.9_prot_NP_172454.1_1850